One subsystem of model_PCC7942_3HPP_SER_DEL_SOLARIS (yazid-hoblos/SOLARIS), a genome-scale metabolic model of an organism or community that the file does not name: 20 reactions and 25 genes.
The model file names no subsystems; reactions are grouped by the subsystem or pathway that their identifiers have in BiGG, VMH, KEGG or MetaCyc, so a group may be only a fragment of its pathway.

1. Tyrosyl-tRNA synthetase, EC 6.1.1.1
   ATP + TRNA(Tyr) + L-Tyrosine -> AMP + Diphosphate + L-Tyrosyl-tRNA(Tyr)  (cytosol)
   Genes: SYNPCC7942_RS13060

2. Glutaminyl-tRNA synthetase, EC 6.1.1.18
   ATP + L-Glutamine + TRNA(Gln) -> AMP + L-Glutaminyl-tRNA(Gln) + Diphosphate  (cytosol)
   Genes: SYNPCC7942_RS00590 and gatA and SYNPCC7942_RS11805 and SYNPCC7942_RS12160

3. Methionyl-tRNA synthetase, EC 6.1.1.10
   ATP + L-Methionine + TRNA(Met) -> AMP + L-Methionyl-tRNA (Met) + Diphosphate  (cytosol)
   Genes: SYNPCC7942_RS05845

4. Methionyl-tRNA formyltransferase, EC 2.1.2.9
   10-Formyltetrahydrofolate + L-Methionyl-tRNA (Met) -> N-Formylmethionyl-tRNA + H+ + 5,6,7,8-Tetrahydrofolate  (cytosol)
   Genes: SYNPCC7942_RS10695

5. Seryl-tRNA synthetase, EC 6.1.1.11
   ATP + L-Serine + TRNA(Ser) -> AMP + Diphosphate + L-Seryl-tRNA(Ser)  (cytosol)
   Genes: SYNPCC7942_RS02295

6. Prolyl-tRNA synthetase, EC 6.1.1.15
   ATP + L-Proline + TRNA(Pro) -> AMP + Diphosphate + L-Prolyl-tRNA(Pro)  (cytosol)
   Genes: SYNPCC7942_RS09940

7. Glycyl-tRNA synthetase, EC 6.1.1.14
   ATP + Glycine + TRNA(Gly) -> AMP + Glycyl-tRNA(Gly) + Diphosphate  (cytosol)
   Genes: SYNPCC7942_RS00095 and SYNPCC7942_RS12485

8. Cysteinyl-tRNA synthetase, EC 6.1.1.16, 6.1.1.15
   ATP + L-Cysteine + TRNA(Cys) -> AMP + L-Cysteinyl-tRNA(Cys) + Diphosphate  (cytosol)
   Genes: SYNPCC7942_RS08475

9. Arginyl-tRNA synthetase, EC 6.1.1.19
   L-Arginine + ATP + TRNA(Arg) -> AMP + L-Arginyl-tRNA(Arg) + Diphosphate  (cytosol)
   Genes: SYNPCC7942_RS08055

10. Tryptophanyl-tRNA synthetase, EC 6.1.1.2
   ATP + TRNA(Trp) + L-Tryptophan -> AMP + Diphosphate + L-Tryptophanyl-tRNA(Trp)  (cytosol)
   Genes: SYNPCC7942_RS06690

11. Histidyl-tRNA synthetase, EC 6.1.1.21
   ATP + L-Histidine + TRNA(His) -> AMP + L-Histidyl-tRNA(His) + Diphosphate  (cytosol)
   Genes: SYNPCC7942_RS11500

12. Phenylalanyl-tRNA synthetase, EC 6.1.1.20
   ATP + L-Phenylalanine + TRNA(Phe) -> AMP + L-Phenylalanyl-tRNA(Phe) + Diphosphate  (cytosol)
   Genes: SYNPCC7942_RS06615 and SYNPCC7942_RS10470

13. Asparaginyl-tRNA synthetase, EC 6.1.1.22
   L-Asparagine + ATP + TRNA Asn C10H17O10PR2 -> AMP + L-Asparaginyl-tRNA(Asn) + Diphosphate  (cytosol)
   Genes: SYNPCC7942_RS04290

14. Aspartyl-tRNA synthetase, EC 6.1.1.12, 6.1.1.23
   L-Aspartate + ATP + TRNA(Asp) -> AMP + L-Aspartyl-tRNA(Asp) + Diphosphate  (cytosol)
   Genes: SYNPCC7942_RS06715

15. Threonyl-tRNA synthetase, EC 6.1.1.3
   ATP + L-Threonine + TRNA(Thr) -> AMP + Diphosphate + L-Threonyl-tRNA(Thr)  (cytosol)
   Genes: SYNPCC7942_RS13275

16. Leucyl-tRNA synthetase, EC 6.1.1.4
   ATP + L-Leucine + TRNA(Leu) -> AMP + L-Leucyl-tRNA(Leu) + Diphosphate  (cytosol)
   Genes: SYNPCC7942_RS09745

17. Isoleucyl-tRNA synthetase, EC 6.1.1.5
   ATP + L-Isoleucine + TRNA(Ile) -> AMP + L-Isoleucyl-tRNA(Ile) + Diphosphate  (cytosol)
   Genes: SYNPCC7942_RS12380

18. Lysyl-tRNA synthetase, EC 6.1.1.6
   ATP + L-Lysine + TRNA(Lys) -> AMP + L-Lysine-tRNA (Lys) + Diphosphate  (cytosol)
   Genes: SYNPCC7942_RS12270

19. Alanyl-tRNA synthetase, EC 6.1.1.7
   L-Alanine + ATP + TRNA(Ala) -> L-Alanyl-tRNA(Ala) + AMP + Diphosphate  (cytosol)
   Genes: SYNPCC7942_RS04515

20. Valyl-tRNA synthetase, EC 6.1.1.9
   ATP + TRNA(Val) + L-Valine -> AMP + Diphosphate + L-Valyl-tRNA(Val)  (cytosol)
   Genes: SYNPCC7942_RS03010

Subsystem: tRNA charging